One subsystem of Lactobacillus kullabergensis strain Biut2 (Tjmoutinho/Lactobacillus), a genome-scale metabolic model of Lactobacillus kullabergensis: 32 reactions and 22 genes.
The model file names no subsystems; reactions are grouped by the subsystem or pathway that their identifiers have in BiGG, VMH, KEGG or MetaCyc, so a group may be only a fragment of its pathway.

1. ATP phosphohydrolase (protein-secreting), EC 3.6.1.15, 3.6.1.3, 3.6.1.5
   H2O + ATP → ADP + Phosphate + H+  (cytosol)
   Genes: 1218493_._3_._peg_._240

2. guanosine-3',5'-bis(diphosphate) 3'-diphosphohydrolase, EC 3.1.7.2
   H2O + Guanosine 3',5'-bis(diphosphate) → PPi + GDP  (cytosol)
   Genes: 1218493_._3_._peg_._1101

3. ATP:AMP phosphotransferase, EC 2.7.4.3
   ATP + AMP + H+ ⇌ 2 ADP  (cytosol)
   Genes: 1218493_._3_._peg_._1491

4. ATP:deoxyguanosine 5'-phosphotransferase, EC 2.7.1.113
   ATP + Deoxyguanosine ⇌ ADP + H+ + dGMP  (cytosol)
   Genes: ((1218493_._3_._peg_._2003 or 1218493_._3_._peg_._2004) and (1218493_._3_._peg_._2003 or 1218493_._3_._peg_._2004)) or (1218493_._3_._peg_._2003 or 1218493_._3_._peg_._2004)

5. ATP:(d)GMP phosphotransferase, EC 2.7.4.12, 2.7.4.8
   ATP + H+ + dGMP ⇌ ADP + dGDP  (cytosol)
   Genes: 1218493_._3_._peg_._1260 or 1218493_._3_._peg_._1260

6. Adenosine ribohydrolase, EC 3.2.2.1, 3.2.2.7, 3.2.2.8
   H2O + Adenosine ⇌ D-Ribose + Adenine  (cytosol)
   Genes: 1218493_._3_._peg_._1680

7. Xanthosine ribohydrolase, EC 3.2.2.1, 3.2.2.8
   H2O + Xanthosine ⇌ D-Ribose + XAN  (cytosol)
   Genes: 1218493_._3_._peg_._1680

8. Inosine ribohydrolase, EC 3.2.2.1, 3.2.2.2, 3.2.2.8
   H2O + Inosine ⇌ D-Ribose + HYXN  (cytosol)
   Genes: 1218493_._3_._peg_._1680

9. Guanosine ribohydrolase, EC 3.2.2.1, 3.2.2.8
   H2O + Guanosine ⇌ D-Ribose + Guanine  (cytosol)
   Genes: 1218493_._3_._peg_._1680

10. GMP:diphosphate 5-phospho-alpha-D-ribosyltransferase, EC 2.4.2.22, 2.4.2.7, 2.4.2.8
   PRPP + Guanine → PPi + H+ + GMP  (cytosol)
   Genes: 1218493_._3_._peg_._516

11. inosine-5'-phosphate:NADP+ oxidoreductase (aminating), EC 1.6.6.8, 1.7.1.7
   NADPH + 2 H+ + GMP → NADP + NH3 + IMP  (cytosol)
   Genes: 1218493_._3_._peg_._1914

12. IMP:L-aspartate ligase (GDP-forming), EC 6.3.4.4
   GTP + L-Aspartate + IMP → Phosphate + GDP + 2 H+ + Adenylosuccinate  (cytosol)
   Genes: 1218493_._3_._peg_._1913

13. N6-(1,2-dicarboxyethyl)AMP AMP-lyase (fumarate-forming), EC 4.3.2.2
   Adenylosuccinate ⇌ AMP + Fumarate  (cytosol)
   Genes: 1218493_._3_._peg_._1912 or 1218493_._3_._peg_._1912

14. 1-(5'-Phosphoribosyl)-5-amino-4-(N-succinocarboxamide)-imidazole AMP-lyase, EC 4.3.2.2
   SAICAR ⇌ H+ + Fumarate + AICAR  (cytosol)
   Genes: 1218493_._3_._peg_._1912 or 1218493_._3_._peg_._1912

15. IMP:NAD+ oxidoreductase, EC 1.1.1.205
   H2O + NAD + IMP ⇌ NADH + H+ + XMP  (cytosol)
   Genes: 1218493_._3_._peg_._735

16. ATP:GMP phosphotransferase, EC 2.7.4.8
   ATP + H+ + GMP ⇌ ADP + GDP  (cytosol)
   Genes: 1218493_._3_._peg_._1260 or 1218493_._3_._peg_._1260

17. Guanine aminohydrolase, EC 3.5.4.3
   H2O + H+ + Guanine → NH3 + XAN  (cytosol)
   Genes: 1218493_._3_._peg_._1738 or 1218493_._3_._peg_._736

18. XMP:pyrophosphate phosphoribosyltransferase, EC 2.4.2.22, 2.4.2.8
   PRPP + XAN → PPi + H+ + XMP  (cytosol)
   Genes: 1218493_._3_._peg_._516 or 1218493_._3_._peg_._1571

19. IMP:diphosphate phospho-D-ribosyltransferase, EC 2.4.2.8
   PRPP + HYXN → PPi + H+ + IMP  (cytosol)
   Genes: 1218493_._3_._peg_._516

20. Adenine aminohydrolase, EC 3.5.4.2
   H2O + H+ + Adenine → NH3 + HYXN  (cytosol)
   Genes: 1218493_._3_._peg_._1918

21. AMP:diphosphate phospho-D-ribosyltransferase, EC 2.4.2.7, 2.4.2.8
   PRPP + Adenine → PPi + AMP + H+  (cytosol)
   Genes: 1218493_._3_._peg_._1180

22. ADPribose ribophosphohydrolase, EC 3.6.1.-, 3.6.1.13, 3.6.1.21
   H2O + ADPribose → AMP + 2 H+ + ribose-5-phosphate  (cytosol)
   Genes: 1218493_._3_._peg_._936

23. ATP:deoxyadenosine 5'-phosphotransferase, EC 2.7.1.76
   ATP + Deoxyadenosine ⇌ ADP + H+ + dAMP  (cytosol)
   Genes: (1218493_._3_._peg_._2003 or 1218493_._3_._peg_._2004) and (1218493_._3_._peg_._2003 or 1218493_._3_._peg_._2004)

24. ATP:dAMP phosphotransferase, EC 2.7.4.11, 2.7.4.3
   ATP + H+ + dAMP ⇌ ADP + dADP  (cytosol)
   Genes: 1218493_._3_._peg_._1491

25. ATP:GTP 3'-diphosphotransferase, EC 2.7.6.5
   ATP + GTP ⇌ AMP + 2 H+ + Guanosine 5'-triphosphate,3'-diphosphate  (cytosol)
   Genes: 1218493_._3_._peg_._1101 or 1218493_._3_._peg_._643

26. 2',3'-Cyclic AMP 3'-nucleotidohydrolase, EC 3.1.4.16
   H2O + 2',3'-Cyclic AMP → H+ + 3'-AMP  (cytosol)
   Genes: 1218493_._3_._peg_._980

27. 2',3'-Cyclic GMP 3'-nucleotidohydrolase, EC 3.1.4.16
   H2O + 2',3'-Cyclic GMP → H+ + Gp  (cytosol)
   Genes: 1218493_._3_._peg_._980

28. ATP:adenosine 5'-phosphotransferase, EC 2.7.1.20, 2.7.1.74
   ATP + Adenosine ⇌ ADP + AMP + H+  (cytosol)
   Genes: 1218493_._3_._peg_._1328

29. 5-Hydroxyisourate amidohydrolase, EC 3.5.2.17
   H2O + 5-Hydroxyisourate → H+ + 5-Hydroxy-2-oxo-4-ureido-2,5-dihydro-1H-imidazole-5-carboxylate  (cytosol)
   Genes: 1218493_._3_._peg_._1284

30. rxn04457
   5-Hydroxy-2-oxo-4-ureido-2,5-dihydro-1H-imidazole-5-carboxylate → CO2 + (R)-Allantoin  (cytosol)

31. Deoxyadenosine aminohydrolase, EC 3.5.4.4
   H2O + H+ + Deoxyadenosine → NH3 + Deoxyinosine  (cytosol)
   Genes: 1218493_._3_._peg_._1738 or 1218493_._3_._peg_._736

32. Adenosine aminohydrolase, EC 3.5.4.4
   H2O + H+ + Adenosine → NH3 + Inosine  (cytosol)
   Genes: 1218493_._3_._peg_._1738 or 1218493_._3_._peg_._736

Genes: 1218493_._3_._peg_._516, 1218493_._3_._peg_._240, 1218493_._3_._peg_._1912, 1218493_._3_._peg_._1101, 1218493_._3_._peg_._1914, 1218493_._3_._peg_._1491, 1218493_._3_._peg_._1918, 1218493_._3_._peg_._2003, 1218493_._3_._peg_._2004, 1218493_._3_._peg_._1680, 1218493_._3_._peg_._1180, 1218493_._3_._peg_._1913, 1218493_._3_._peg_._1260, 1218493_._3_._peg_._1571, 1218493_._3_._peg_._936, 1218493_._3_._peg_._643, 1218493_._3_._peg_._980, 1218493_._3_._peg_._735, 1218493_._3_._peg_._1328, 1218493_._3_._peg_._1284, 1218493_._3_._peg_._1738, 1218493_._3_._peg_._736

Subsystem: Purine metabolism